One subsystem of SRR9220106.asm1 (Gibbons-Lab/2021_microbiome_course_data), a genome-scale metabolic model of an organism or community that the file does not name: 10 reactions and 8 genes.
The model file names no subsystems; reactions are grouped by the subsystem or pathway that their identifiers have in BiGG, VMH, KEGG or MetaCyc, so a group may be only a fragment of its pathway.

- H2O + Lactose-6-phosphate <-> D-Galactose 6-phosphate + Beta-D-Glucose in the cytosol. 6-phospho-beta-galactosidase, encoded by k141_477_111.
- ATP + Beta-D-Glucose -> ADP + Beta D glucose 6 phosphate + H+ in the cytosol. ATP D-glucose 6-phosphotransferase, encoded by k141_234_57.
- Arbutin 6-phosphate + H2O -> Beta D glucose 6 phosphate + Hydroquinone in the cytosol. Arbutin 6-phosphate glucohydrolase, encoded by k141_234_381.
- Acetate + ATP -> Acetyl adenylate + Diphosphate in the cytosol. Acetate CoA ligase AMP-forming, encoded by k141_590_101.
- Acetyl adenylate + Coenzyme A <-> Acetyl-CoA + AMP in the cytosol. Acetyl adenylate CoA ligase AMP-forming, encoded by k141_590_101.
- ATP + D-Glucose -> ADP + D-Glucose 6-phosphate + H+ in the cytosol. Hexokinase (D-glucose:ATP), encoded by k141_234_57.
- ATP + D-Fructose -> ADP + D-Fructose 6-phosphate + H+ in the cytosol. Hexokinase (D-fructose:ATP), encoded by k141_590_483.
- ATP + Deamino-NAD+ + Ammonium -> AMP + Nicotinamide adenine dinucleotide + Diphosphate + H+ in the cytosol. NAD synthase (nh3), encoded by k141_590_36.
- ATP + D-Ribose -> ADP + Alpha-D-Ribose 5-phosphate + H+ in the cytosol. Ribokinase reversible, encoded by k141_493_200.
- ATP + D-Tagatose 6-phosphate -> ADP + D-Tagatose 1,6-biphosphate + H+ in the cytosol. Tagatose-6-phosphate kinase, encoded by k141_590_485.

Genes: k141_477_111, k141_590_101, k141_234_381, k141_234_57, k141_590_483, k141_590_36, k141_493_200, k141_590_485

Subsystem: Carbohydrate Metabolism